Phenylobacterium-zucineum (paromita98/RECONSTRUCTION-OF-GENOME-SCALE-METABOLIC-MODEL): 1,2-dichloroethane degradation
Organism: Phenylobacterium zucineum
9 reactions and 7 genes.

1. Acetaldehyde:NADP+ oxidoreductase (rxn00507_c0), EC 1.2.1.5
   H2O + NADP + Acetaldehyde → 2 H+ + NADPH + Acetate  (cytosol)
   Genes: NC_011144_1_1842034_1843413 or NC_011144_1_2233684_2232263 or NC_011144_1_2827572_2826115 or NC_011144_1_3263137_3261725
   KEGG R00711; MetaNetX MNXR95750

2. 6-Oxohexanoate:NADP oxidoreductase (rxn03455_c0), EC 1.2.1.63
   H2O + NADP + 6-Oxohexanoate ⇌ 2 H+ + NADPH + Adipate  (cytosol)
   Genes: NC_011144_1_1842046_1843410 or NC_011144_1_2827533_2826115 or NC_011144_1_3263137_3261725
   KEGG R05099; MetaNetX MNXR109317

3. 1,2-Dichloroethane halidohydrolase (rxn03596_c0), EC 3.8.1.5
   H2O + Dutch liquid ⇌ H+ + Cl- + 2-Chloroethanol  (cytosol)
   Genes: NC_011144_1_2547398_2548288
   KEGG R05284; MetaNetX MNXR109455

4. trans-1,3-Dichloropropene chlorohydrolase (rxn03668_c0), EC 3.8.1.5
   H2O + trans-1,3-Dichloropropene ⇌ H+ + Cl- + trans-3-Chloro-2-propene-1-ol  (cytosol)
   Genes: NC_011144_1_2547398_2548288
   KEGG R05367; MetaNetX MNXR109518

5. cis-1,3-Dichloropropene chlorohydrolase (rxn03669_c0), EC 3.8.1.5
   H2O + cis-1,3-Dichloropropene ⇌ H+ + Cl- + cis-3-Chloro-2-propene-1-ol  (cytosol)
   Genes: NC_011144_1_2547398_2548288
   KEGG R05368; MetaNetX MNXR109519

6. 1,3,4,6-Tetrachloro-1,4-cyclohexadiene chlorohydrolase (rxn03670_c0), EC 3.8.1.5
   H2O + 1,3,4,6-Tetrachloro-1,4-cyclohexadiene ⇌ H+ + Cl- + 2,4,5-Trichloro-2,5-cyclohexadiene-1-ol  (cytosol)
   Genes: NC_011144_1_2547398_2548288
   KEGG R05369; MetaNetX MNXR109520

7. rxn03671 (rxn03671_c0), EC 3.8.1.5
   H2O + 2,4,5-Trichloro-2,5-cyclohexadiene-1-ol ⇌ H+ + Cl- + 2,5-Dichloro-2,5-cyclohexadiene-1,4-diol  (cytosol)
   Genes: NC_011144_1_2547398_2548288
   KEGG R05370; MetaNetX MNXR109521

8. beta-hexachlorocyclohexane halidohydrolase (rxn07484_c0), EC 3.8.1.5
   H2O + beta-BHC ⇌ H+ + Cl- + beta-2,3,4,5,6-Pentachlorocyclohexanol  (cytosol)
   Genes: NC_011144_1_2547398_2548288
   KEGG R07669; MetaNetX MNXR111264

9. beta-2,3,4,5,6-Pentachlorocyclohexanol halidohydrolase (rxn07485_c0), EC 3.8.1.5
   H2O + beta-2,3,4,5,6-Pentachlorocyclohexanol ⇌ H+ + Cl- + beta-2,3,5,6-Tetrachloro-1,4-cyclohexanediol  (cytosol)
   Genes: NC_011144_1_2547398_2548288
   KEGG R07670; MetaNetX MNXR111265

Genes: NC_011144_1_1842034_1843413, NC_011144_1_2233684_2232263, NC_011144_1_2827572_2826115, NC_011144_1_3263137_3261725, NC_011144_1_1842046_1843410, NC_011144_1_2827533_2826115, NC_011144_1_2547398_2548288